D-Glutamine and D-glutamate metabolism in Cellulosilyticum ruminicola
Subsystem of 425254.0 (lanl/friendlyNets), a genome-scale metabolic model of Cellulosilyticum ruminicola. It holds 3 reactions and 3 genes.
The model file names no subsystems; reactions are grouped by the subsystem or pathway that their identifiers have in BiGG, VMH, KEGG or MetaCyc, so a group may be only a fragment of its pathway.

1. UDP-N-acetylmuramate:L-alanine ligase (ADP-forming), EC 6.3.2.8
   UDP-MurNAc + ATP + L-Alanine => UDP-N-acetylmuramoyl-L-alanine + ADP + Phosphate + H+  (cytosol)
   Genes: WP_054742883.1

2. UDP-N-acetylmuramoyl-L-alanine:D-glutamate ligase(ADP-forming), EC 6.3.2.9
   D-Glutamate + ATP + UDP-N-acetylmuramoyl-L-alanine => ADP + Phosphate + H+ + UDP-N-acetylmuramoyl-L-alanyl-D-glutamate  (cytosol)
   Genes: WP_172674776.1

3. glutamate racemase, EC 5.1.1.3
   L-Glutamate <=> D-Glutamate  (cytosol)
   Genes: WP_242861497.1

Genes: WP_054742883.1, WP_172674776.1, WP_242861497.1